Path2Models BMID000000141032: Biosynthesis of unsaturated fatty acids
Organism: Ralstonia solanacearum (strain GMI1000)
13 reactions and 26 genes.
The model assigns no subsystems; reactions are grouped by the KEGG pathway of their KEGG reaction, so a group may be only a fragment of its pathway. Arrows are two-way because the pipeline did not curate directions.

reaction | equation | compartment | EC | gene rule | PMID
R07765 | H(+) + NADH(2-) + (2E)-Octadecenoyl-[acp] ⇌ Octadecanoyl-[acyl-carrier protein] + NAD(+) | intracellular | 1.3.1.93 | RSc1172 | -
Acyl-[acyl-carrier-protein],hydrogen-donor:oxygen oxidoreductase | Oleoyl-[acyl-carrier protein] + 2 H2O + an oxidized electron acceptor ⇌ Octadecanoyl-[acyl-carrier protein] + AH2 + dioxygen | intracellular | 1.14.19.2 | RS01915 or RS02366 or RSc2450 | -
steroyl-CoA,hydrogen-donor:oxygen oxidoreductase | 2 H(+) + 2 ferrocytochrome b5 + stearoyl-CoA(4-) + dioxygen ⇌ 2 ferricytochrome b5 + 2 H2O + oleoyl-CoA(4-) | intracellular | 1.14.19.1 | RS01915 or RS02366 or RSc2450 or MetaCyc_GCVU_4296_MONOMER or MetaCyc_GCVU_4538_MONOMER or MetaCyc_GCVU_2492_MONOMER | -
Oleoyl-CoA hydrolase | H2O + oleoyl-CoA(4-) ⇌ H(+) + CoA + oleate | intracellular | 3.1.2.-, 3.1.2.2, 3.1.2.20 | RSc1717 | -
R07764 | H2O + (2E)-Octadecenoyl-[acp] ⇌ 3-Hydroxyoctadecanoyl-[acp] | intracellular | 4.2.1.134 | RSc1415 | -
R07763 | H(+) + 3-Oxostearoyl-[acp] + NADPH ⇌ 3-Hydroxyoctadecanoyl-[acp] + NADP(+) | intracellular | 1.1.1.100 | RS05466 or RSc0435 or RSc0536 or RSc1052 or RSc2186 or RSc2351 or RSp0359 | -
R07759 | H(+) + 3-oxooctadecanoyl-CoA(4-) + NADPH ⇌ 3-hydroxyoctadecanoyl-CoA(4-) + NADP(+) | intracellular | 1.1.1.-, 1.1.1.211, 1.1.1.330 | RS05466 or RSc0435 or RSc0536 or RSc1052 or RSc2186 or RSc2351 or RSp0359 | -
R07762 | CO(2) + 3-Oxostearoyl-[acp] + holo-[acyl-carrier protein] ⇌ carboxyacetyl-[acyl-carrier protein] + palmitoyl-[acyl-carrier protein] | intracellular | 2.3.1.179, 2.3.1.199, 2.3.1.41 | RSc1054 or RSp0358 or RS00773 or RSc0427 or RSp0357 | -
Palmitoyl-CoA hydrolase | H2O + palmitoyl-CoA ⇌ H(+) + palmitate + CoA | intracellular | 3.1.2.2, 3.1.2.22 | RSc0477 or RSc1717 or RSc0064 or RSc2857 or MetaCyc_GCVU_3706_MONOMER | -
Stearoyl-CoA hydrolase | H2O + stearoyl-CoA(4-) ⇌ H(+) + CoA + stearate | intracellular | 3.1.2.2, 3.1.2.20 | RSc1717 | -
R08182 | H(+) + CoA + all-cis-icosa-8,11,14-trienoate ⇌ dihomo γ-linolenoyl-CoA + H2O | intracellular | 3.1.2.2 | MetaCyc_GCVU_1922_MONOMER | -
Icosanoyl-CoA hydrolase | H(+) + CoA + arachidate ⇌ icosanoyl-CoA(4-) + H2O | intracellular | 3.1.2.2 | MetaCyc_GCVU_1922_MONOMER | -
R08179 | H(+) + CoA + all-cis-5,8,11,14,17-icosapentaenoate ⇌ eicosapentaenoyl-CoA + H2O | intracellular | 3.1.2.2 | MetaCyc_GCVU_1922_MONOMER | -

Genes: RSc1172, RSc1415, RSc1054, RSp0358, RS00773, RSc0427, RSp0357, RS05466, RSc0435, RSc0536, RSc1052, RSc2186, RSc2351, RSp0359, RSc0477, RSc1717, RSc0064, RSc2857, MetaCyc_GCVU_3706_MONOMER, RS01915, RS02366, RSc2450, MetaCyc_GCVU_4296_MONOMER, MetaCyc_GCVU_4538_MONOMER, MetaCyc_GCVU_2492_MONOMER, MetaCyc_GCVU_1922_MONOMER